Fatty Acid Degradation in an organism or community that the file does not name
Subsystem of SRR9206405.asm1 (Gibbons-Lab/2021_microbiome_course_data), a genome-scale metabolic model of an organism or community that the file does not name. It holds 4 reactions and 8 genes.
The model file names no subsystems; reactions are grouped by the subsystem or pathway that their identifiers have in BiGG, VMH, KEGG or MetaCyc, so a group may be only a fragment of its pathway.

1. Acyl-CoA dehydrogenase (butanoyl-CoA), EC 1.3.1.44, 1.3.1.9, 1.3.99.2
   Crotonoyl-CoA + H+ + NADH -> Butanoyl-CoA + NAD+  (cytosol)
   Genes: k141_76_4

2. Fatty acid  CoA ligase  tetradecanoate
   ATP + CoA + Tetradecanoate (n-C14:0) -> AMP + Diphosphate + Tetradecanoyl-CoA (n-C14:0CoA)  (cytosol)
   Genes: k141_14_7 or k141_1_19 or k141_22_260 or k141_30_15 or k141_44_53 or k141_54_249

3. HBCH
   (S)-3-Hydroxybutanoyl-CoA + 4 H+ -> Crotonyl-CoA + H2O  (cytosol)
   Genes: k141_6_9

4. R hydroxy acyl CoA thioesterase  C40
   (R)-3-Hydroxybutyryl-CoA + H2O -> (R)-3-Hydroxybutanoate + CoA + H+  (cytosol)

Genes: k141_76_4, k141_14_7, k141_1_19, k141_22_260, k141_30_15, k141_44_53, k141_54_249, k141_6_9